blankName (bioengtaltech/eciYali5-GEM): Glyoxylate and dicarboxylate metabolism
Organism: Yarrowia lipolytica CLIB122
31 reactions and 17 genes.

reaction | equation | compartment | EC | gene rule | PMID
255_EXP_1: catalase | 2 hydrogen peroxide + 1.97438e-05 prot_Q6C3J7 => oxygen + 2 H2O | cytoplasm | - | YALI0E34265g | -
255_EXP_2: catalase | 2 hydrogen peroxide + 1.95729e-05 prot_Q6C3H7 => oxygen + 2 H2O | cytoplasm | - | YALI0E34749g | -
255_EXP_3: catalase | 2 hydrogen peroxide + 1.82422e-05 prot_Q6BZT7 => oxygen + 2 H2O | cytoplasm | - | YALI0F30987g | -
256_EXP_1: catalase | 2 hydrogen peroxide [peroxisome] + 1.97438e-05 prot_Q6C3J7 [cytoplasm] => oxygen [peroxisome] + 2 H2O [peroxisome] | several | - | YALI0E34265g | -
256_EXP_2: catalase | 2 hydrogen peroxide [peroxisome] + 1.95729e-05 prot_Q6C3H7 [cytoplasm] => oxygen [peroxisome] + 2 H2O [peroxisome] | several | - | YALI0E34749g | -
256_EXP_3: catalase | 2 hydrogen peroxide [peroxisome] + 1.82422e-05 prot_Q6BZT7 [cytoplasm] => oxygen [peroxisome] + 2 H2O [peroxisome] | several | - | YALI0F30987g | -
501: glycine cleavage system | THF [mitochondrion] + L-glycine [mitochondrion] + NAD [mitochondrion] + 3.34138 prot_Q6C340 [cytoplasm] + 1.44593 prot_Q6C7J7 [cytoplasm] + 4.03215 prot_Q6C8C6 [cytoplasm] + 8.24963 prot_Q6CHE0 [cytoplasm] => 5,10-methylenetetrahydrofolate [mitochondrion] + H+_p+1 [mitochondrion] + NADH [mitochondrion] + carbon dioxide [mitochondrion] + ammonium [mitochondrion] | several | - | YALI0E00242g and YALI0F02849g and YALI0D20768g and YALI0A09856g | -
713_REV_EXP_1: malate dehydrogenase (reversible) | H+_p+1 [mitochondrion] + NADH [mitochondrion] + oxaloacetate [mitochondrion] + 8.19513e-05 prot_Q6C8V3 [cytoplasm] => NAD [mitochondrion] + (S)-malate [mitochondrion] | several | - | YALI0D16753g | -
713_EXP_1: malate dehydrogenase | NAD [mitochondrion] + (S)-malate [mitochondrion] + 0.119775 prot_Q6C8V3 [cytoplasm] => H+_p+1 [mitochondrion] + NADH [mitochondrion] + oxaloacetate [mitochondrion] | several | - | YALI0D16753g | -
713_REV_EXP_2: malate dehydrogenase (reversible) | H+_p+1 [mitochondrion] + NADH [mitochondrion] + oxaloacetate [mitochondrion] + 7.91575e-05 prot_Q6C5X9 [cytoplasm] => NAD [mitochondrion] + (S)-malate [mitochondrion] | several | - | YALI0E14190g | -
713_EXP_2: malate dehydrogenase | NAD [mitochondrion] + (S)-malate [mitochondrion] + 3.10322 prot_Q6C5X9 [cytoplasm] => H+_p+1 [mitochondrion] + NADH [mitochondrion] + oxaloacetate [mitochondrion] | several | - | YALI0E14190g | -
300_EXP_1: citrate synthase | H2O [mitochondrion] + acetyl-CoA [mitochondrion] + oxaloacetate [mitochondrion] + 0.0847937 prot_Q6C7I2 [cytoplasm] => H+_p+1 [mitochondrion] + citrate [mitochondrion] + coenzyme A [mitochondrion] | several | - | YALI0E00638g | -
300_EXP_2: citrate synthase | H2O [mitochondrion] + acetyl-CoA [mitochondrion] + oxaloacetate [mitochondrion] + 0.480388 prot_Q6C793 [cytoplasm] => H+_p+1 [mitochondrion] + citrate [mitochondrion] + coenzyme A [mitochondrion] | several | - | YALI0E02684g | -
662_EXP_1: isocitrate lyase | isocitrate + 1.43223 prot_P41555 => glyoxylate + succinate | cytoplasm | - | YALI0C16885g | -
716_EXP_1: malate synthase | glyoxylate + H2O + acetyl-CoA + 0.103489 prot_Q6C8J4 => H+_p+1 + (S)-malate + coenzyme A | cytoplasm | - | YALI0D19140g | -
714_REV: malate dehydrogenase, cytoplasmic (reversible) | H+_p+1 + NADH + oxaloacetate + 7.91575e-05 prot_Q6C5X9 => NAD + (S)-malate | cytoplasm | - | YALI0E14190g | -
714: malate dehydrogenase, cytoplasmic | NAD + (S)-malate + 0.00843607 prot_Q6C5X9 => H+_p+1 + NADH + oxaloacetate | cytoplasm | - | YALI0E14190g | -
716_EXP_2: malate synthase | glyoxylate + H2O + acetyl-CoA + 0.106082 prot_Q6C5R9 => H+_p+1 + (S)-malate + coenzyme A | cytoplasm | - | YALI0E15708g | -
662_EXP_2: isocitrate lyase | isocitrate + 2.54137 prot_Q6BZP5 => glyoxylate + succinate | cytoplasm | - | YALI0F31999g | -
717_EXP_1: malate synthase | acetyl-CoA [peroxisome] + H2O [peroxisome] + glyoxylate [peroxisome] + 0.103489 prot_Q6C8J4 [cytoplasm] => H+_p+1 [peroxisome] + coenzyme A [peroxisome] + (S)-malate [peroxisome] | several | - | YALI0D19140g | -
715_REV_EXP_1: malate dehydrogenase, peroxisomal (reversible) | H+_p+1 [peroxisome] + NADH [peroxisome] + oxaloacetate [peroxisome] + 8.19513e-05 prot_Q6C8V3 [cytoplasm] => NAD [peroxisome] + (S)-malate [peroxisome] | several | - | YALI0D16753g | -
715_EXP_1: malate dehydrogenase, peroxisomal | NAD [peroxisome] + (S)-malate [peroxisome] + 0.00873381 prot_Q6C8V3 [cytoplasm] => H+_p+1 [peroxisome] + NADH [peroxisome] + oxaloacetate [peroxisome] | several | - | YALI0D16753g | -
715_REV_EXP_2: malate dehydrogenase, peroxisomal (reversible) | H+_p+1 [peroxisome] + NADH [peroxisome] + oxaloacetate [peroxisome] + 7.91575e-05 prot_Q6C5X9 [cytoplasm] => NAD [peroxisome] + (S)-malate [peroxisome] | several | - | YALI0E14190g | -
715_EXP_2: malate dehydrogenase, peroxisomal | NAD [peroxisome] + (S)-malate [peroxisome] + 0.00843607 prot_Q6C5X9 [cytoplasm] => H+_p+1 [peroxisome] + NADH [peroxisome] + oxaloacetate [peroxisome] | several | - | YALI0E14190g | -
301_EXP_1: citrate synthase, peroxisomal | acetyl-CoA [peroxisome] + oxaloacetate [peroxisome] + H2O [peroxisome] + 0.0847937 prot_Q6C7I2 [cytoplasm] => H+_p+1 [peroxisome] + coenzyme A [peroxisome] + citrate [peroxisome] | several | - | YALI0E00638g | -
301_EXP_2: citrate synthase, peroxisomal | acetyl-CoA [peroxisome] + oxaloacetate [peroxisome] + H2O [peroxisome] + 0.480388 prot_Q6C793 [cytoplasm] => H+_p+1 [peroxisome] + coenzyme A [peroxisome] + citrate [peroxisome] | several | - | YALI0E02684g | -
717_EXP_2: malate synthase | acetyl-CoA [peroxisome] + H2O [peroxisome] + glyoxylate [peroxisome] + 0.106082 prot_Q6C5R9 [cytoplasm] => H+_p+1 [peroxisome] + coenzyme A [peroxisome] + (S)-malate [peroxisome] | several | - | YALI0E15708g | -
280_EXP_1: cis-aconitate(3-) to isocitrate | H2O [mitochondrion] + cis-aconitate [mitochondrion] + 0.0763747 prot_Q6C9P6 [cytoplasm] => isocitrate [mitochondrion] | several | - | YALI0D09361g | -
280_REV_EXP_1: cis-aconitate(3-) to isocitrate (reversible) | isocitrate [mitochondrion] + 2.90656 prot_Q6C9P6 [cytoplasm] => H2O [mitochondrion] + cis-aconitate [mitochondrion] | several | - | YALI0D09361g | -
280_EXP_2: cis-aconitate(3-) to isocitrate | H2O [mitochondrion] + cis-aconitate [mitochondrion] + 0.0488509 prot_Q6C5V2 [cytoplasm] => isocitrate [mitochondrion] | several | - | YALI0E14949g | -
280_REV_EXP_2: cis-aconitate(3-) to isocitrate (reversible) | isocitrate [mitochondrion] + 2.05502 prot_Q6C5V2 [cytoplasm] => H2O [mitochondrion] + cis-aconitate [mitochondrion] | several | - | YALI0E14949g | -

Genes: YALI0E34265g, YALI0E34749g, YALI0F30987g, YALI0D09361g, YALI0E14949g, YALI0E00638g, YALI0E02684g, YALI0E00242g, YALI0F02849g, YALI0D20768g, YALI0A09856g, YALI0C16885g, YALI0F31999g, YALI0D16753g, YALI0E14190g, YALI0D19140g, YALI0E15708g